AGORA 1.03 Listeria grayi DSM 20601: Pyrimidine catabolism
Organism: Listeria grayi DSM 20601
8 reactions and 8 genes.

reaction | equation | compartment | EC | gene rule | PMID
Cytosine Deaminase | cytosine + H2O + H+ → Ammonium + uracil | cytosol | 3.5.4.1 | 525367.9.peg.1377 and 525367.9.peg.1379 and 525367.9.peg.1380 and 525367.9.peg.1381 | -
Pyrimidine-Nucleoside Phosphorylase (Uracil) | phosphate + Uridine ⇌ alpha-D-Ribose 1-phosphate + uracil | cytosol | 2.4.2.2, 2.4.2.3 | 525367.9.peg.1424 | -
pyrimidine nucleoside phosphorylase cytosine | cytosine + alpha-D-Ribose 1-phosphate ⇌ Cytidine + phosphate | cytosol | - | 525367.9.peg.1424 | -
Cytidine Deaminase | Cytidine + H2O + H+ → Ammonium + Uridine | cytosol | 3.5.4.5 | 525367.9.peg.1425 | -
DCMP Deaminase | dCMP + H2O + H+ ⇌ dUMP + Ammonium | cytosol | 3.5.4.12 | 525367.9.peg.420 | -
Deoxycytidine Deaminase | Deoxycytidine + H2O + H+ → Deoxyuridine + Ammonium | cytosol | 3.5.4.5 | 525367.9.peg.1425 | -
DUTP Diphosphatase | dUTP + H2O → dUMP + H+ + Diphosphate | cytosol | 3.6.1.-, 3.6.1.23, 3.6.1.9 | 525367.9.peg.2393 | -
5-Methylcytosine aminohydrolase | 5-Methylcytosine + H2O + H+ → Ammonium + Thymine | cytosol | - | 525367.9.peg.1377 and 525367.9.peg.1379 and 525367.9.peg.1380 and 525367.9.peg.1381 | -

Genes: 525367.9.peg.1377, 525367.9.peg.1379, 525367.9.peg.1380, 525367.9.peg.1381, 525367.9.peg.1425, 525367.9.peg.420, 525367.9.peg.2393, 525367.9.peg.1424